Monoterpenoid biosynthesis in Alistipes putredinis DSM 17216
Subsystem of 445970.5 (emmamglass/ProbioticsAndWomensHealth), a genome-scale metabolic model of Alistipes putredinis DSM 17216. It holds 3 reactions and 1 gene.
The model file names no subsystems; reactions are grouped by the subsystem or pathway that their identifiers have in BiGG, VMH, KEGG or MetaCyc, so a group may be only a fragment of its pathway.

- Limonene + NADPH + O2 + H+ => (-)-trans-Carveol + H2O + NADP in the cytosol. (-)-Limonene,NADPH:oxygen oxidoreductase (6-hydroxylating) (EC 1.14.13.48), encoded by ag:AAC25032.
- NADP + (-)-trans-Carveol <=> Carvol + NADPH + H+ in the cytosol. Carveol Dehydrogenase (EC 1.1.1.243), encoded by ag:AAC25032.
- NADPH + O2 + H+ + Limonene => Perillyl alcohol + H2O + NADP in the cytosol. (-)-Limonene,NADPH:oxygen oxidoreductase (7-hydroxylating) (EC 1.14.13.49), encoded by ag:AAC25032.